Path2Models BMID000000141915: Biosynthesis of unsaturated fatty acids
Organism: Lactobacillus plantarum (strain JDM1)
6 reactions and 8 genes.
The model assigns no subsystems; reactions are grouped by the KEGG pathway of their KEGG reaction, so a group may be only a fragment of its pathway. Arrows are two-way because the pipeline did not curate directions.

1. R07765 (MNXR1839_i), EC 1.3.1.93
   H(+) + NADH(2-) + (2E)-Octadecenoyl-[acp] <-> Octadecanoyl-[acyl-carrier protein] + NAD(+)  (intracellular)
   Genes: JDM1_1414
   KEGG R07765

2. R07764 (MNXR148_i), EC 4.2.1.134
   H2O + (2E)-Octadecenoyl-[acp] <-> 3-Hydroxyoctadecanoyl-[acp]  (intracellular)
   Genes: JDM1_1403 or JDM1_1410
   KEGG R07764

3. R07763 (MNXR192_i), EC 1.1.1.100
   H(+) + 3-Oxostearoyl-[acp] + NADPH <-> 3-Hydroxyoctadecanoyl-[acp] + NADP(+)  (intracellular)
   Genes: JDM1_0149 or JDM1_1407 or JDM1_2218
   KEGG R07763

4. R07759 (MNXR60504_i), EC 1.1.1.-, 1.1.1.211, 1.1.1.330
   H(+) + 3-oxooctadecanoyl-CoA(4-) + NADPH <-> 3-hydroxyoctadecanoyl-CoA(4-) + NADP(+)  (intracellular)
   Genes: JDM1_0149 or JDM1_1407 or JDM1_2218
   KEGG R07759

5. R07762 (MNXR36453_i), EC 2.3.1.179, 2.3.1.199, 2.3.1.41
   CO(2) + 3-Oxostearoyl-[acp] + holo-[acyl-carrier protein] <-> carboxyacetyl-[acyl-carrier protein] + palmitoyl-[acyl-carrier protein]  (intracellular)
   Genes: JDM1_1408
   KEGG R07762

6. Palmitoyl-CoA hydrolase (MNXR1988_i), EC 3.1.2.2, 3.1.2.22
   H2O + palmitoyl-CoA <-> H(+) + palmitate + CoA  (intracellular)
   Genes: MetaCyc_GHFY_1459_MONOMER
   KEGG R01274